Starch and sucrose metabolism in Escherichia coli SE11
Subsystem of AGORA2 Escherichia coli SE11, a genome-scale metabolic model of Escherichia coli SE11, version 2.01. It holds 20 reactions and 16 genes.

1. Amylomaltase (maltotriose) (AMALT1), EC 2.4.1.25
   Maltose + maltotriose → D-glucose + Maltotetraose  (cytosol)
   Genes: 6666666.59080.peg.3904

2. Maltose phosphorylase (MLTP4), EC 2.4.1.8
   Maltose + phosphate ⇌ beta D-Glucose 1-phosphate + D-glucose  (cytosol)
   Genes: 6666666.59080.peg.1518 and 6666666.59080.peg.1518

3. alpha,alpha-Trehalose:orthophosphate beta-D-glucosyltransferase (TREGLUDR2), EC 2.4.1.64
   phosphate + Trehalose ⇌ beta D-Glucose 1-phosphate + D-glucose  (cytosol)
   Genes: 6666666.59080.peg.1518 and 6666666.59080.peg.1518

4. Amylomaltase (maltotetraose) (AMALT2), EC 2.4.1.25
   Maltose + Maltotetraose → D-glucose + maltopentaose  (cytosol)
   Genes: 6666666.59080.peg.3904

5. Amylomaltase (maltopentaose) (AMALT3), EC 2.4.1.25
   Maltose + maltopentaose → D-glucose + Maltohexaose  (cytosol)
   Genes: 6666666.59080.peg.3904

6. Amylomaltase (maltohexaose) (AMALT4), EC 2.4.1.25
   Maltose + Maltohexaose → D-glucose + maltoheptaose  (cytosol)
   Genes: 6666666.59080.peg.3904

7. Maltodextrin phosphorylase (maltoheptaose) (MLTP3), EC 2.4.1.1
   maltoheptaose + phosphate ⇌ D-Glucose 1-phosphate + Maltohexaose  (cytosol)
   Genes: 6666666.59080.peg.3905

8. Glycogen phosphorylase (GLCP3), EC 2.4.1.1
   Glycogen + H+ + phosphate ⇌ D-Glucose 1-phosphate + glycogen(n-1)  (cytosol)
   Genes: 6666666.59080.peg.3918 or 6666666.59080.peg.3905

9. Maltodextrin phosphorylase (maltopentaose) (MLTP1), EC 2.4.1.1
   maltopentaose + phosphate ⇌ D-Glucose 1-phosphate + Maltotetraose  (cytosol)
   Genes: 6666666.59080.peg.3905

10. Maltodextrin phosphorylase (maltohexaose) (MLTP2), EC 2.4.1.1
   Maltohexaose + phosphate ⇌ D-Glucose 1-phosphate + maltopentaose  (cytosol)
   Genes: 6666666.59080.peg.3905

11. Glycogen synthase ADPGlc (GLCS3), EC 2.4.1.21
   ADP alpha-D-glucoside(2-) + glycogen(n-1) ⇌ ADP + Glycogen  (cytosol)
   Genes: 6666666.59080.peg.3919

12. 1,4-beta-D-Glucan glucohydrolase, reversible (BGLAr), EC 3.2.1.21
   cellobiose + H2O ⇌ 2 beta D-glucose  (cytosol)
   Genes: 6666666.59080.peg.2585

13. Alpha-Glucosidase (MALT), EC 3.2.1.20
   H2O + Maltose → 2 D-glucose  (cytosol)
   Genes: 6666666.59080.peg.560

14. maltose-6-phosphate hydrolase (MALT6PH), EC 3.2.1.122
   H2O + Maltose 6-phosphate → D-Glucose 6-phosphate + D-glucose  (cytosol)
   Genes: 6666666.59080.peg.4194 or 6666666.59080.peg.4195

15. alpha,alpha-trehalose-phosphate synthase (UDP-forming) (TRE6PS), EC 2.4.1.15
   D-Glucose 6-phosphate + UDPglucose → H+ + alpha,alpha-Trehalose 6-phosphate + UDP  (cytosol)
   Genes: 6666666.59080.peg.2307

16. trehalose-6-phosphate hydrolase (TRE6PH), EC 3.2.1.93
   H2O + alpha,alpha-Trehalose 6-phosphate → D-Glucose 6-phosphate + D-glucose  (cytosol)
   Genes: 6666666.59080.peg.4782

17. trehalose-phosphatase (TRE6PP), EC 3.1.3.12
   H2O + alpha,alpha-Trehalose 6-phosphate → phosphate + Trehalose  (cytosol)
   Genes: 6666666.59080.peg.2308

18. Alpha, Alpha-Trehalase (TREH), EC 3.2.1.28
   H2O + Trehalose → 2 D-glucose  (cytosol)
   Genes: 6666666.59080.peg.1395 or 6666666.59080.peg.4014

19. maltose O-acetyltransferase (MALTATr), EC 2.3.1.79
   Acetyl-CoA + Maltose ⇌ Acetyl-maltose + CoA  (cytosol)
   Genes: 6666666.59080.peg.621

20. UDPglucose Pyrophosphohydrolase (UDPGP), EC 3.6.1.45, 3.6.1.8, 3.6.1.9
   H2O + UDPglucose → D-Glucose 1-phosphate + 2 H+ + UMP  (cytosol)
   Genes: 6666666.59080.peg.642